Pathway: Sulfur metabolism - Halorhabdus sp. CBA1104
KEGG pathway hala00920
Organism: Halorhabdus sp. CBA1104 (Prokaryotes > Archaea > Methanobacteriota > Halorhabdus)
Projected from a reference pathway through KEGG orthologs, so not all of it need apply to this organism.
Class: Metabolism > Energy metabolism

[Reactions]
* 3'-Phosphoadenylyl sulfate => Sulfite. Thioredoxin + 3'-Phosphoadenylyl sulfate <=> Thioredoxin disulfide + Sulfite + Adenosine 3',5'-bisphosphate (R02021, EC 1.8.4.8). Catalysed by phosphoadenosine phosphosulfate reductase: Hrd1104_08075.
* O-Acetyl-L-serine + Hydrogen sulfide => L-Cysteine. O-Acetyl-L-serine + Hydrogen sulfide <=> L-Cysteine + Acetate (R00897, EC 2.5.1.47). Catalysed by cysteine synthase: Hrd1104_07195, cysK (Hrd1104_07485).
* Hydrogen sulfide => Polysulfide. n Hydrogen sulfide + n Quinone <=> Polysulfide + n Hydroquinone (R10152, EC 1.8.5.4). Catalysed by sulfide:quinone oxidoreductase: Hrd1104_12655.
* Dimethyl sulfoxide => Dimethyl sulfide. Dimethyl sulfide + Menaquinone + H2O <=> Dimethyl sulfoxide + Menaquinol (R09501, EC 1.8.5.3). Catalysed by dimethyl sulfoxide reductase iron-sulfur subunit: Hrd1104_12375; dimethyl sulfoxide reductase membrane subunit: Hrd1104_12370; anaerobic dimethyl sulfoxide reductase subunit A: Hrd1104_12380.
* Thiosulfate => Sulfite. Thiosulfate + Cyanide ion <=> Sulfite + Thiocyanate (R01931, EC 2.8.1.1). Catalysed by thiosulfate/3-mercaptopyruvate sulfurtransferase: Hrd1104_12705, Hrd1104_12710.
* Sulfur => Hydrogen sulfide. Hydrogen sulfide + NAD+ <=> Sulfur + NADH + H+ (R10419, EC 1.8.1.18). Catalysed by CoA-dependent NAD(P)H sulfur oxidoreductase: Hrd1104_00415.
* Sulfur => Hydrogen sulfide. Hydrogen sulfide + NADP+ <=> Sulfur + NADPH + H+ (R10438, EC 1.8.1.18). Catalysed by CoA-dependent NAD(P)H sulfur oxidoreductase: Hrd1104_00415.
* L-Homoserine => O-Succinyl-L-homoserine. Succinyl-CoA + L-Homoserine <=> CoA + O-Succinyl-L-homoserine (R01777, EC 2.3.1.46). Catalysed by homoserine O-acetyltransferase/O-succinyltransferase: Hrd1104_08410.

[Modules complete in this genome]
* Sulfur reduction, sulfur => sulfide (M00986)
